One subsystem of Path2Models BMID000000141550, a genome-scale metabolic model of Carboxydothermus hydrogenoformans (strain Z-2901 / DSM 6008): 2 reactions and 2 genes.
The model assigns no subsystems; reactions are grouped by the KEGG pathway of their KEGG reaction, so a group may be only a fragment of its pathway. Arrows are two-way because the pipeline did not curate directions.

1. L-tyrosine:2-oxoglutarate aminotransferase, EC 2.6.1.1, 2.6.1.5, 2.6.1.57, 2.6.1.9
   2-oxoglutarate + L-tyrosine zwitterion ⇌ 3-(4-hydroxyphenyl)pyruvate + L-glutamate  (intracellular)
   Genes: CHY_1086 or CHY_1929

2. L-Tyrosine:oxygen oxidoreductase (deaminating), EC 1.4.3.2
   H(+) + H2O + dioxygen + L-tyrosine zwitterion ⇌ H(+) + NH4(+) + 3-(4-hydroxyphenyl)pyruvate + hydrogen peroxide  (intracellular)
   Genes: CHY_1086 or CHY_1929

Genes: CHY_1086, CHY_1929

Subsystem: Isoquinoline alkaloid biosynthesis